Pathway: Histidine metabolism - Streptomyces sp. JH002
KEGG pathway strj00340
Organism: Streptomyces sp. JH002 (Prokaryotes > Bacteria > Actinomycetota > Streptomyces)
The steps and any description are KEGG's general ones. This genome's genes are matched to them by orthology.
Class: Metabolism > Amino acid metabolism

## Histidine biosynthesis, PRPP => histidine (module M00026, complete in this genome)
(1) 5-Phospho-alpha-D-ribose 1-diphosphate <=> 1-(5-Phospho-D-ribosyl)-ATP. 1-(5-Phospho-D-ribosyl)-ATP + Diphosphate <=> ATP + 5-Phospho-alpha-D-ribose 1-diphosphate (R01071, EC 2.4.2.17). Catalysed by ATP phosphoribosyltransferase: hisG (H7827_27190).
(2) 1-(5-Phospho-D-ribosyl)-ATP => Phosphoribosyl-AMP. 1-(5-Phospho-D-ribosyl)-ATP + H2O <=> Phosphoribosyl-AMP + Diphosphate (R04035, EC 3.6.1.31). Catalysed by phosphoribosyl-ATP pyrophosphohydrolase: H7827_27185.
(3) Phosphoribosyl-AMP => 5-(5-Phospho-D-ribosylaminoformimino)-1-(5-phosphoribosyl)-imidazole-4-carboxamide. Phosphoribosyl-AMP + H2O <=> 5-(5-Phospho-D-ribosylaminoformimino)-1-(5-phosphoribosyl)-imidazole-4-carboxamide (R04037, EC 3.5.4.19). Catalysed by phosphoribosyl-AMP cyclohydrolase: hisI (H7827_23815).
(4) 5-(5-Phospho-D-ribosylaminoformimino)-1-(5-phosphoribosyl)-imidazole-4-carboxamide <=> N-(5'-Phospho-D-1'-ribulosylformimino)-5-amino-1-(5''-phospho-D-ribosyl)-4-imidazolecarboxamide (R04640, EC 5.3.1.16). Catalysed by phosphoribosyl isomerase A: priA (H7827_23725).
(5) N-(5'-Phospho-D-1'-ribulosylformimino)-5-amino-1-(5''-phospho-D-ribosyl)-4-imidazolecarboxamide => D-erythro-1-(Imidazol-4-yl)glycerol 3-phosphate. N-(5'-Phospho-D-1'-ribulosylformimino)-5-amino-1-(5''-phospho-D-ribosyl)-4-imidazolecarboxamide + L-Glutamine <=> D-erythro-1-(Imidazol-4-yl)glycerol 3-phosphate + 1-(5'-Phosphoribosyl)-5-amino-4-imidazolecarboxamide + L-Glutamate (R04558, EC 4.3.2.10). Catalysed by imidazole glycerol-phosphate synthase subunit HisF: hisF (H7827_23735); imidazole glycerol-phosphate synthase subunit HisH: hisH (H7827_23720).
(6) D-erythro-1-(Imidazol-4-yl)glycerol 3-phosphate => 3-(Imidazol-4-yl)-2-oxopropyl phosphate. D-erythro-1-(Imidazol-4-yl)glycerol 3-phosphate <=> 3-(Imidazol-4-yl)-2-oxopropyl phosphate + H2O (R03457, EC 4.2.1.19). Catalysed by imidazoleglycerol-phosphate dehydratase: hisB (H7827_23710).
(7) 3-(Imidazol-4-yl)-2-oxopropyl phosphate <=> L-Histidinol phosphate. L-Histidinol phosphate + 2-Oxoglutarate <=> 3-(Imidazol-4-yl)-2-oxopropyl phosphate + L-Glutamate (R03243, EC 2.6.1.9). Catalysed by histidinol-phosphate aminotransferase: hisC (H7827_15070), H7827_20285, H7827_23705.
(8) L-Histidinol phosphate => L-Histidinol. L-Histidinol phosphate + H2O <=> L-Histidinol + Orthophosphate (R03013, EC 3.1.3.15). Catalysed by histidinol-phosphatase: hisN (H7827_08795).
(9) L-Histidinol => L-Histidinal. L-Histidinol + NAD+ <=> L-Histidinal + NADH + H+ (R03012, EC 1.1.1.23). Catalysed by histidinol dehydrogenase: hisD (H7827_23700).
(10) L-Histidinal => L-Histidine. L-Histidinal + H2O + NAD+ <=> L-Histidine + NADH + H+ (R01163, EC 1.1.1.23). Catalysed by histidinol dehydrogenase: hisD.

## Ergothioneine biosynthesis, bacteria, histidine => ergothioneine (module M01062, partly present)
(1) L-Glutamate + L-Cysteine => gamma-L-Glutamyl-L-cysteine. ATP + L-Glutamate + L-Cysteine <=> ADP + Orthophosphate + gamma-L-Glutamyl-L-cysteine (R00894, EC 6.3.2.2). Catalysed by glutamate---cysteine ligase: egtA (H7827_07615).
(2) New starting compound: L-Histidine => Hercynine. L-Histidine + 3 S-Adenosyl-L-methionine + H+ <=> Hercynine + 3 S-Adenosyl-L-homocysteine (R01169, EC 2.1.1.44). Catalysed by L-histidine Nalpha-methyltransferase: H7827_07600.
(3) gamma-L-Glutamyl-L-cysteine + Hercynine => gamma-L-Glutamyl-S-(hercyn-2-yl)-L-cysteine S-oxide. Hercynine + gamma-L-Glutamyl-L-cysteine + Oxygen <=> gamma-L-Glutamyl-S-(hercyn-2-yl)-L-cysteine S-oxide + H2O (R11013, EC 1.14.99.50). Catalysed by gamma-glutamyl hercynylcysteine S-oxide synthase: egtB (H7827_07610).
(4) gamma-L-Glutamyl-S-(hercyn-2-yl)-L-cysteine S-oxide => S-(Hercyn-2-yl)-L-cysteine S-oxide. gamma-L-Glutamyl-S-(hercyn-2-yl)-L-cysteine S-oxide + H2O <=> S-(Hercyn-2-yl)-L-cysteine S-oxide + L-Glutamate (R11021, EC 3.5.1.118). Catalysed by gamma-glutamyl hercynylcysteine S-oxide hydrolase: egtC (H7827_07605).
(5) S-(Hercyn-2-yl)-L-cysteine S-oxide => Ergothioneine. Reaction R11023. No gene is listed for this step.

## Histidine degradation, histidine => N-formiminoglutamate => glutamate (module M00045, partly present)
(1) L-Histidine => Urocanate. L-Histidine <=> Urocanate + Ammonia (R01168, EC 4.3.1.3). Catalysed by histidine ammonia-lyase: hutH (H7827_10265).
(2) Urocanate => 4-Imidazolone-5-propanoate. 4-Imidazolone-5-propanoate <=> Urocanate + H2O (R02914, EC 4.2.1.49). Catalysed by urocanate hydratase: hutU (H7827_19190).
(3) 4-Imidazolone-5-propanoate => N-Formimino-L-glutamate. 4-Imidazolone-5-propanoate + H2O <=> N-Formimino-L-glutamate (R02288, EC 3.5.2.7). Catalysed by imidazolonepropionase: hutI (H7827_19205).
(4) N-Formimino-L-glutamate => N-Formyl-L-glutamate. Reaction R02286. No gene is listed for this step.
(5) N-Formyl-L-glutamate => L-Glutamate. Reaction R00525. No gene is listed for this step.

## Further reactions
* Imidazole-4-acetaldehyde => Imidazole-4-acetate. Imidazole-4-acetaldehyde + NAD+ + H2O <=> Imidazole-4-acetate + NADH + H+ (R04065, EC 1.2.1.3). Catalysed by aldehyde dehydrogenase (NAD+): H7827_10460.
* N-Methylhistamine => Methylimidazole acetaldehyde. N-Methylhistamine + H2O + Oxygen <=> Methylimidazole acetaldehyde + Ammonia + Hydrogen peroxide (R04674, EC 1.4.3.4). Catalysed by monoamine oxidase: H7827_03190.

## Modules complete in this genome
* Histidine biosynthesis, PRPP => histidine (M00026)
